A KEGG organism pathway
Organism: Klebsiella michiganensis RC10 (Prokaryotes > Bacteria > Enterobacteria > Klebsiella) (part 1 of 2)
Genes are placed on KEGG's reference pathway by orthology. The organism may not use every step.

Reaction sequence 1
1. beta-D-Glucose 6-phosphate <=> D-Glucono-1,5-lactone 6-phosphate. beta-D-Glucose 6-phosphate + NADP+ <=> D-Glucono-1,5-lactone 6-phosphate + NADPH + H+ (R02736, EC 1.1.1.363, 1.1.1.49). Catalysed by glucose-6-phosphate 1-dehydrogenase: VW41_13245. Alternatively: beta-D-Glucose 6-phosphate + NAD+ <=> D-Glucono-1,5-lactone 6-phosphate + NADH + H+ (R10907, EC 1.1.1.363). Catalysed by glucose-6-phosphate 1-dehydrogenase: VW41_13245.
2. D-Glucono-1,5-lactone 6-phosphate <=> 6-Phospho-D-gluconate. D-Glucono-1,5-lactone 6-phosphate + H2O <=> 6-Phospho-D-gluconate (R02035, EC 3.1.1.31). Catalysed by 6-phosphogluconolactonase: VW41_01470, VW41_06165.
3. 6-Phospho-D-gluconate <=> D-Ribulose 5-phosphate. 6-Phospho-D-gluconate + NADP+ <=> D-Ribulose 5-phosphate + CO2 + NADPH + H+ (R01528, EC 1.1.1.44). Catalysed by 6-phosphogluconate dehydrogenase: VW41_14585. Alternatively: 6-Phospho-D-gluconate + NAD+ <=> D-Ribulose 5-phosphate + CO2 + NADH + H+ (R10221, EC 1.1.1.343). Catalysed by 6-phosphogluconate dehydrogenase: VW41_14585.
4. D-Ribulose 5-phosphate <=> D-Xylulose 5-phosphate (R01529, EC 5.1.3.1). Catalysed by ribulose-phosphate 3-epimerase: VW41_21985.
5. From the product of step 3: D-Ribulose 5-phosphate <=> D-Ribose 5-phosphate. D-Ribose 5-phosphate <=> D-Ribulose 5-phosphate (R01056, EC 5.3.1.6). Catalysed by ribose 5-phosphate isomerase A: VW41_19980; ribose 5-phosphate isomerase B: VW41_01035.
6. D-Ribose 5-phosphate + D-Xylulose 5-phosphate <=> Sedoheptulose 7-phosphate + D-Glyceraldehyde 3-phosphate. Sedoheptulose 7-phosphate + D-Glyceraldehyde 3-phosphate <=> D-Ribose 5-phosphate + D-Xylulose 5-phosphate (R01641, EC 2.2.1.1). Catalysed by transketolase: VW41_15675, VW41_15680, VW41_16340, VW41_20045.
7. Sedoheptulose 7-phosphate + D-Glyceraldehyde 3-phosphate <=> D-Erythrose 4-phosphate + D-Fructose 6-phosphate (R08575, EC 2.2.1.2). Catalysed by transaldolase: VW41_03145, VW41_16335.
8. D-Erythrose 4-phosphate + D-Xylulose 5-phosphate <=> D-Fructose 6-phosphate + D-Glyceraldehyde 3-phosphate. D-Fructose 6-phosphate + D-Glyceraldehyde 3-phosphate <=> D-Erythrose 4-phosphate + D-Xylulose 5-phosphate (R01067, EC 2.2.1.1). Catalysed by transketolase: VW41_15675, VW41_15680, VW41_16340, VW41_20045.
9. D-Fructose 6-phosphate <=> alpha-D-Glucose 6-phosphate. alpha-D-Glucose 6-phosphate <=> D-Fructose 6-phosphate (R13199, EC 5.3.1.9). Catalysed by glucose-6-phosphate isomerase: pgi (VW41_00660); glucose-6-phosphate isomerase, archaeal: VW41_03220, VW41_03225.
10. alpha-D-Glucose 6-phosphate <=> beta-D-Glucose 6-phosphate (R02739, EC 5.1.3.15, 5.3.1.9). Catalysed by glucose-6-phosphate 1-epimerase: VW41_08745; glucose-6-phosphate isomerase: pgi; glucose-6-phosphate isomerase, archaeal: VW41_03220, VW41_03225.

Reaction sequence 2
1. Phenylacetic acid <=> Phenylacetyl-CoA. ATP + Phenylacetic acid + CoA <=> AMP + Diphosphate + Phenylacetyl-CoA (R02539, EC 6.2.1.30). Catalysed by phenylacetate-CoA ligase: VW41_11780.
2. Phenylacetyl-CoA <=> 2-(1,2-Epoxy-1,2-dihydrophenyl)acetyl-CoA. Phenylacetyl-CoA + Oxygen + NADPH + H+ <=> 2-(1,2-Epoxy-1,2-dihydrophenyl)acetyl-CoA + H2O + NADP+ (R09838, EC 1.14.13.149). Catalysed by ring-1,2-phenylacetyl-CoA epoxidase subunit PaaA: paaA (VW41_11830); ring-1,2-phenylacetyl-CoA epoxidase subunit PaaB: paaB (VW41_11825); ring-1,2-phenylacetyl-CoA epoxidase subunit PaaC: VW41_11820; ring-1,2-phenylacetyl-CoA epoxidase subunit PaaD: VW41_11815; ring-1,2-phenylacetyl-CoA epoxidase subunit PaaE: VW41_11810.
3. 2-(1,2-Epoxy-1,2-dihydrophenyl)acetyl-CoA <=> 2-Oxepin-2(3H)-ylideneacetyl-CoA (R09837, EC 5.3.3.18). Catalysed by 2-(1,2-epoxy-1,2-dihydrophenyl)acetyl-CoA isomerase: VW41_11800.
4. 2-Oxepin-2(3H)-ylideneacetyl-CoA <=> 3-Oxo-5,6-dehydrosuberyl-CoA semialdehyde. 2-Oxepin-2(3H)-ylideneacetyl-CoA + H2O <=> 3-Oxo-5,6-dehydrosuberyl-CoA semialdehyde (R09836, EC 3.3.2.12). Catalysed by oxepin-CoA hydrolase / 3-oxo-5,6-dehydrosuberyl-CoA semialdehyde dehydrogenase: VW41_11835.
5. 3-Oxo-5,6-dehydrosuberyl-CoA semialdehyde <=> 3-Oxo-5,6-dehydrosuberyl-CoA. 3-Oxo-5,6-dehydrosuberyl-CoA semialdehyde + NADP+ + H2O <=> 3-Oxo-5,6-dehydrosuberyl-CoA + NADPH + H+ (R09820, EC 1.2.1.91). Catalysed by oxepin-CoA hydrolase / 3-oxo-5,6-dehydrosuberyl-CoA semialdehyde dehydrogenase: VW41_11835.
6. 3-Oxo-5,6-dehydrosuberyl-CoA <=> 5-Carboxy-2-pentenoyl-CoA. 3-Oxo-5,6-dehydrosuberyl-CoA + CoA <=> 5-Carboxy-2-pentenoyl-CoA + Acetyl-CoA (R09839, EC 2.3.1.223). Catalysed by 3-oxo-5,6-didehydrosuberyl-CoA/3-oxoadipyl-CoA thiolase: VW41_11785; 2-(1,2-epoxy-1,2-dihydrophenyl)acetyl-CoA isomerase: VW41_11800.
7. 5-Carboxy-2-pentenoyl-CoA <=> (3S)-3-Hydroxyadipyl-CoA. 5-Carboxy-2-pentenoyl-CoA + H2O <=> (3S)-3-Hydroxyadipyl-CoA (R06942, EC 4.2.1.17). Catalysed by enoyl-CoA hydratase: VW41_11805; 3-hydroxyacyl-CoA dehydrogenase / enoyl-CoA hydratase / 3-hydroxybutyryl-CoA epimerase: fadJ (VW41_06815); 3-hydroxyacyl-CoA dehydrogenase / enoyl-CoA hydratase / 3-hydroxybutyryl-CoA epimerase / enoyl-CoA isomerase: fadB (VW41_17680).
8. (3S)-3-Hydroxyadipyl-CoA <=> 3-Oxoadipyl-CoA. (3S)-3-Hydroxyadipyl-CoA + NAD+ <=> 3-Oxoadipyl-CoA + NADH + H+ (R06941, EC 1.1.1.157, 1.1.1.35). Catalysed by 3-hydroxybutyryl-CoA dehydrogenase: VW41_11795, VW41_12775; 3-hydroxyacyl-CoA dehydrogenase / enoyl-CoA hydratase / 3-hydroxybutyryl-CoA epimerase: fadJ; 3-hydroxyacyl-CoA dehydrogenase / enoyl-CoA hydratase / 3-hydroxybutyryl-CoA epimerase / enoyl-CoA isomerase: fadB.
9. 3-Oxoadipyl-CoA <=> Succinyl-CoA. Succinyl-CoA + Acetyl-CoA <=> CoA + 3-Oxoadipyl-CoA (R00829, EC 2.3.1.16, 2.3.1.174). Catalysed by acetyl-CoA acyltransferase: fadI (VW41_06810), fadA (VW41_17685); 3-oxo-5,6-didehydrosuberyl-CoA/3-oxoadipyl-CoA thiolase: VW41_11785.

Reaction sequence 3
1. beta-D-Glucose 6-phosphate <=> D-Glucono-1,5-lactone 6-phosphate. Reaction R02736 (VW41_13245), as in step 1 of reaction sequence 1.
2. D-Glucono-1,5-lactone 6-phosphate <=> 6-Phospho-D-gluconate. Reaction R02035 (VW41_01470, VW41_06165), as in step 2 of reaction sequence 1.
3. 6-Phospho-D-gluconate <=> 2-Dehydro-3-deoxy-6-phospho-D-gluconate. 6-Phospho-D-gluconate <=> 2-Dehydro-3-deoxy-6-phospho-D-gluconate + H2O (R02036, EC 4.2.1.12). Catalysed by phosphogluconate dehydratase: VW41_13240.
4. 2-Dehydro-3-deoxy-6-phospho-D-gluconate <=> D-Glyceraldehyde 3-phosphate + Pyruvate (R05605, EC 4.1.2.14). Catalysed by 2-dehydro-3-deoxyphosphogluconate aldolase / (4S)-4-hydroxy-2-oxoglutarate aldolase: VW41_13235.

Reaction sequence 4
1. Sulfate <=> Adenylyl sulfate. ATP + Sulfate <=> Diphosphate + Adenylyl sulfate (R00529, EC 2.7.7.4). Catalysed by sulfate adenylyltransferase subunit 1: cysN (VW41_19025); sulfate adenylyltransferase subunit 2: VW41_19030.
2. Adenylyl sulfate <=> 3'-Phosphoadenylyl sulfate. ATP + Adenylyl sulfate <=> ADP + 3'-Phosphoadenylyl sulfate (R00509, EC 2.7.1.25). Catalysed by adenylylsulfate kinase: VW41_19020.
3. 3'-Phosphoadenylyl sulfate <=> Sulfite. Thioredoxin + 3'-Phosphoadenylyl sulfate <=> Thioredoxin disulfide + Sulfite + Adenosine 3',5'-bisphosphate (R02021, EC 1.8.4.8). Catalysed by phosphoadenosine phosphosulfate reductase: VW41_19040.
4. Sulfite <=> Hydrogen sulfide. Hydrogen sulfide + 3 NADP+ + 3 H2O <=> Sulfite + 3 NADPH + 3 H+ (R00858, EC 1.8.1.2). Catalysed by sulfite reductase (NADPH) flavoprotein alpha-component: cysJ (VW41_19050); sulfite reductase (NADPH) hemoprotein beta-component: VW41_19045.

Reaction sequence 5
1. Nitrate => Nitrite. Nitrite + Acceptor + H2O <=> Nitrate + Reduced acceptor (R00798, EC 1.7.99.-). Catalysed by nitrate reductase / nitrite oxidoreductase, alpha subunit: narZ (VW41_12585); nitrate reductase / nitrite oxidoreductase, beta subunit: narH (VW41_12580); nitrate reductase gamma subunit: narI (VW41_12570); nitrate reductase (cytochrome): VW41_16380; nitrate reductase (cytochrome), electron transfer subunit: napB (VW41_16365). Alternatively: Nitrate + Hydroquinone <=> Nitrite + Quinone + H2O (R09497, EC 1.7.5.1). Catalysed by nitrate reductase / nitrite oxidoreductase, alpha subunit: narZ; nitrate reductase / nitrite oxidoreductase, beta subunit: narH; nitrate reductase gamma subunit: narI. Alternatively: 2 Ferrocytochrome + Nitrate <=> 2 Ferricytochrome + Nitrite + H2O (R03071, EC 1.9.6.1). Catalysed by nitrate reductase (cytochrome): VW41_16380.
2. Nitrite <=> Ammonia. Ammonia + 3 NAD+ + 2 H2O <=> Nitrite + 3 NADH + 3 H+ (R00787, EC 1.7.1.15). Catalysed by nitrite reductase (NADH) large subunit: VW41_21915; nitrite reductase (NADH) small subunit: nirD (VW41_21920).

Reaction sequence 6
1. Acetyl-CoA <=> Acetyl phosphate. Acetyl-CoA + Orthophosphate <=> CoA + Acetyl phosphate (R00230, EC 2.3.1.8). Catalysed by phosphate acetyltransferase: VW41_15670.
2. Acetyl phosphate <=> Acetate. ATP + Acetate <=> ADP + Acetyl phosphate (R00315, EC 2.7.2.1). Catalysed by acetate kinase: VW41_15665.

Reaction sequence 7
1. Phosphoenolpyruvate + CO2 <=> Oxaloacetate. Orthophosphate + Oxaloacetate <=> H2O + Phosphoenolpyruvate + CO2 (R00345, EC 4.1.1.31). Catalysed by phosphoenolpyruvate carboxylase: VW41_00490.
2. Oxaloacetate <=> (S)-Malate. (S)-Malate + NAD+ <=> Oxaloacetate + NADH + H+ (R00342, EC 1.1.1.37). Catalysed by malate dehydrogenase: VW41_21340.

Reaction sequence 8 (genes listed for only part of it)
1. CO2 + D-Ribulose 1,5-bisphosphate <=> 3-Phospho-D-glycerate. Reaction R00024. No gene is listed for this step.
2. 3-Phospho-D-glycerate <=> 3-Phospho-D-glyceroyl phosphate. ATP + 3-Phospho-D-glycerate <=> ADP + 3-Phospho-D-glyceroyl phosphate (R01512, EC 2.7.2.3). Catalysed by phosphoglycerate kinase: VW41_20035.
3. 3-Phospho-D-glyceroyl phosphate <=> D-Glyceraldehyde 3-phosphate. D-Glyceraldehyde 3-phosphate + Orthophosphate + NAD+ <=> 3-Phospho-D-glyceroyl phosphate + NADH + H+ (R01061, EC 1.2.1.12). Catalysed by glyceraldehyde 3-phosphate dehydrogenase (phosphorylating): VW41_08750, VW41_12830.
4. D-Glyceraldehyde 3-phosphate <=> Glycerone phosphate (R01015, EC 5.3.1.1). Catalysed by triosephosphate isomerase (TIM): VW41_00385.
5. D-Glyceraldehyde 3-phosphate + Glycerone phosphate <=> D-Fructose 1,6-bisphosphate. D-Fructose 1,6-bisphosphate <=> Glycerone phosphate + D-Glyceraldehyde 3-phosphate (R01068, EC 4.1.2.13). Catalysed by fructose-bisphosphate aldolase, class II: VW41_20030; fructose-bisphosphate aldolase, class I: VW41_14865.
6. D-Fructose 1,6-bisphosphate <=> D-Fructose 6-phosphate. D-Fructose 1,6-bisphosphate + H2O <=> D-Fructose 6-phosphate + Orthophosphate (R00762, EC 3.1.3.11). Catalysed by fructose-1,6-bisphosphatase II: VW41_00405; fructose-1,6-bisphosphatase I: VW41_02295.
7. D-Fructose 6-phosphate + D-Glyceraldehyde 3-phosphate <=> D-Erythrose 4-phosphate + D-Xylulose 5-phosphate. Reaction R01067 (VW41_15675, VW41_15680, VW41_16340, VW41_20045), as in step 8 of reaction sequence 1.
8. D-Erythrose 4-phosphate + Glycerone phosphate <=> Sedoheptulose 1,7-bisphosphate. Sedoheptulose 1,7-bisphosphate <=> Glycerone phosphate + D-Erythrose 4-phosphate (R01829, EC 4.1.2.13). Catalysed by fructose-bisphosphate aldolase, class II: VW41_20030; fructose-bisphosphate aldolase, class I: VW41_14865.
9. From the product of step 7: D-Erythrose 4-phosphate + D-Fructose 6-phosphate <=> Sedoheptulose 7-phosphate + D-Glyceraldehyde 3-phosphate. Reaction R08575 (VW41_03145, VW41_16335), as in step 7 of reaction sequence 1.
10. From the product of step 8: Sedoheptulose 1,7-bisphosphate <=> Sedoheptulose 7-phosphate. Reaction R01845. No gene is listed for this step.
11. Sedoheptulose 7-phosphate + D-Glyceraldehyde 3-phosphate <=> D-Ribose 5-phosphate + D-Xylulose 5-phosphate. Reaction R01641 (VW41_15675, VW41_15680, VW41_16340, VW41_20045), as in step 6 of reaction sequence 1.
12. D-Ribose 5-phosphate <=> D-Ribulose 5-phosphate. Reaction R01056 (VW41_19980, VW41_01035), as in step 5 of reaction sequence 1.
13. From the product of step 11: D-Xylulose 5-phosphate <=> D-Ribulose 5-phosphate. Reaction R01529 (VW41_21985), as in step 4 of reaction sequence 1.
14. D-Ribulose 5-phosphate <=> D-Ribulose 1,5-bisphosphate. ATP + D-Ribulose 5-phosphate <=> ADP + D-Ribulose 1,5-bisphosphate (R01523, EC 2.7.1.19). Catalysed by phosphoribulokinase: VW41_21860.

Reaction sequence 9 (genes listed for only part of it)
1. Acetyl-CoA <=> Pyruvate. Reaction R01196 or R10866. No gene is listed for this step.
2. Pyruvate <=> Phosphoenolpyruvate. ATP + Pyruvate + H2O <=> AMP + Phosphoenolpyruvate + Orthophosphate (R00199, EC 2.7.9.2). Catalysed by pyruvate, water dikinase: VW41_09105.
3. Phosphoenolpyruvate <=> Oxaloacetate. Reaction R00345 (VW41_00490), as in step 1 of reaction sequence 7.
4. Oxaloacetate <=> (S)-Malate. Reaction R00342 (VW41_21340), as in step 2 of reaction sequence 7.
5. (S)-Malate <=> Fumarate. (S)-Malate <=> Fumarate + H2O (R01082, EC 4.2.1.2). Catalysed by fumarate hydratase D: VW41_08585; fumarate hydratase, class I: VW41_04400, VW41_09535; fumarate hydratase, class II: fumC (VW41_09540).
6. Fumarate <=> Succinate. Quinone + Succinate <=> Hydroquinone + Fumarate (R02164, EC 1.3.5.1). Catalysed by succinate dehydrogenase flavoprotein subunit: sdhA (VW41_05985); succinate dehydrogenase iron-sulfur subunit: sdhB (VW41_05990); succinate dehydrogenase cytochrome b subunit: sdhC (VW41_05975); succinate dehydrogenase membrane anchor subunit: sdhD (VW41_05980); succinate dehydrogenase flavoprotein subunit: VW41_01370; succinate dehydrogenase iron-sulfur subunit: VW41_01365; succinate dehydrogenase subunit C: VW41_01360; succinate dehydrogenase subunit D: VW41_01355.
7. Succinate <=> Succinyl-CoA. ATP + Succinate + CoA <=> ADP + Orthophosphate + Succinyl-CoA (R00405, EC 6.2.1.5). Catalysed by succinyl-CoA synthetase alpha subunit: VW41_06010; succinyl-CoA synthetase beta subunit: sucC (VW41_06005).
8. Succinyl-CoA <=> 2-Oxoglutarate. Reaction R01197. No gene is listed for this step.
9. 2-Oxoglutarate <=> Isocitrate. Isocitrate + NADP+ <=> 2-Oxoglutarate + CO2 + NADPH + H+ (R00267, EC 1.1.1.42). Catalysed by isocitrate dehydrogenase: VW41_08505.
10. Isocitrate <=> cis-Aconitate. Isocitrate <=> cis-Aconitate + H2O (R01900, EC 4.2.1.3). Catalysed by aconitate hydratase: VW41_12170; aconitate hydratase 2 / 2-methylisocitrate dehydratase: VW41_03625.
11. cis-Aconitate <=> Citrate. Citrate <=> cis-Aconitate + H2O (R01325, EC 4.2.1.3). Catalysed by aconitate hydratase: VW41_12170; aconitate hydratase 2 / 2-methylisocitrate dehydratase: VW41_03625.
12. Citrate <=> (3S)-Citryl-CoA. Reaction R01322. No gene is listed for this step.
13. (3S)-Citryl-CoA <=> Oxaloacetate + Acetyl-CoA. Reaction R00354. No gene is listed for this step.

Reaction sequence 10 (genes listed for only part of it)
1. Oxaloacetate + Propanoyl-CoA <=> 2-Methylcitrate. Reaction R00931. No gene is listed for this step.
2. 2-Methylcitrate <=> 2-Methyl-trans-aconitate. Reaction R11263. No gene is listed for this step.
3. 2-Methyl-trans-aconitate <=> (Z)-But-2-ene-1,2,3-tricarboxylate. Reaction R11264. No gene is listed for this step.
4. (Z)-But-2-ene-1,2,3-tricarboxylate <=> (2S,3R)-3-Hydroxybutane-1,2,3-tricarboxylate. (2S,3R)-3-Hydroxybutane-1,2,3-tricarboxylate <=> (Z)-But-2-ene-1,2,3-tricarboxylate + H2O (R04425, EC 4.2.1.99). Catalysed by aconitate hydratase 2 / 2-methylisocitrate dehydratase: VW41_03625.
5. (2S,3R)-3-Hydroxybutane-1,2,3-tricarboxylate <=> Succinate. (2S,3R)-3-Hydroxybutane-1,2,3-tricarboxylate <=> Pyruvate + Succinate (R00409, EC 4.1.3.30). Catalysed by isocitrate/methylisocitrate lyase: VW41_00585.
6. Succinate <=> Fumarate. Reaction R02164 (sdhA, sdhB, sdhC, sdhD, VW41_01370, VW41_01365, VW41_01360, VW41_01355), as in step 6 of reaction sequence 9.
7. Fumarate <=> (S)-Malate. Reaction R01082 (VW41_08585, VW41_04400, VW41_09535, fumC), as in step 5 of reaction sequence 9.
8. (S)-Malate <=> Oxaloacetate. Reaction R00342 (VW41_21340), as in step 2 of reaction sequence 7. Alternatively: (S)-Malate + Quinone <=> Oxaloacetate + Hydroquinone (R00361, EC 1.1.5.4). Catalysed by malate dehydrogenase (quinone): VW41_12835.

Reaction sequence 11 (genes listed for only part of it)
1. D-Galacturonate <=> D-Tagaturonate (R01983, EC 5.3.1.12). Catalysed by glucuronate isomerase: VW41_02360.
2. D-Tagaturonate <=> D-Altronate. Reaction R02555. No gene is listed for this step.
3. D-Altronate <=> 2-Dehydro-3-deoxy-D-gluconate. D-Altronate <=> 2-Dehydro-3-deoxy-D-gluconate + H2O (R01540, EC 4.2.1.7). Catalysed by altronate hydrolase: VW41_02365.
4. 2-Dehydro-3-deoxy-D-gluconate <=> 2-Dehydro-3-deoxy-6-phospho-D-gluconate. ATP + 2-Dehydro-3-deoxy-D-gluconate <=> ADP + 2-Dehydro-3-deoxy-6-phospho-D-gluconate (R01541, EC 2.7.1.45). Catalysed by 2-dehydro-3-deoxygluconokinase: VW41_23045, VW41_23230.
5. 2-Dehydro-3-deoxy-6-phospho-D-gluconate <=> Pyruvate + D-Glyceraldehyde 3-phosphate. Reaction R05605 (VW41_13235), as in step 4 of reaction sequence 3.

Reaction sequence 12 (genes listed for only part of it)
1. L-Lysine <=> Cadaverine. L-Lysine <=> Cadaverine + CO2 (R00462, EC 4.1.1.18). Catalysed by lysine decarboxylase: VW41_03900.
2. Cadaverine <=> 5-Aminopentanal. Cadaverine + 2-Oxoglutarate <=> 5-Aminopentanal + L-Glutamate (R12214, EC 2.6.1.82). Catalysed by putrescine aminotransferase: VW41_02460.
3. 5-Aminopentanal <=> 5-Aminopentanoate. 5-Aminopentanal + NAD+ + H2O <=> 5-Aminopentanoate + NADH + H+ (R12215, EC 1.2.1.19). Catalysed by aminobutyraldehyde dehydrogenase: VW41_11600.
4. 5-Aminopentanoate <=> 5-Oxopentanoate. Reaction R02274. No gene is listed for this step.
5. 5-Oxopentanoate <=> Glutarate. 5-Oxopentanoate + NAD+ + H2O <=> Glutarate + NADH + H+ (R02401, EC 1.2.1.20). Catalysed by succinate-semialdehyde dehydrogenase / glutarate-semialdehyde dehydrogenase: VW41_01225, gabD (VW41_19445), gabD (VW41_21365).
6. Glutarate + 2-Oxoglutarate <=> (S)-2-Hydroxyglutarate + Succinate. Reaction R12216. No gene is listed for this step.
7. (S)-2-Hydroxyglutarate <=> 2-Oxoglutarate. Reaction R12217. No gene is listed for this step.

Reaction sequence 13 (genes listed for only part of it)
1. L-Aspartate <=> 4-Phospho-L-aspartate. ATP + L-Aspartate <=> ADP + 4-Phospho-L-aspartate (R00480, EC 2.7.2.4). Catalysed by aspartate kinase: VW41_00655; bifunctional aspartokinase / homoserine dehydrogenase 1: thrA (VW41_03115); bifunctional aspartokinase / homoserine dehydrogenase 2: metL (VW41_00475).
2. 4-Phospho-L-aspartate <=> L-Aspartate 4-semialdehyde. L-Aspartate 4-semialdehyde + Orthophosphate + NADP+ <=> 4-Phospho-L-aspartate + NADPH + H+ (R02291, EC 1.2.1.11). Catalysed by aspartate-semialdehyde dehydrogenase: VW41_22180.
3. L-Aspartate 4-semialdehyde <=> L-2,4-Diaminobutanoate. L-Glutamate + L-Aspartate 4-semialdehyde <=> 2-Oxoglutarate + L-2,4-Diaminobutanoate (R06977, EC 2.6.1.76). Catalysed by diaminobutyrate-2-oxoglutarate transaminase: VW41_00845.
4. L-2,4-Diaminobutanoate <=> N(gamma)-Acetyldiaminobutyrate. Reaction R06978. No gene is listed for this step.
5. N(gamma)-Acetyldiaminobutyrate <=> Ectoine. Reaction R06979. No gene is listed for this step.

Reaction sequence 14 (genes listed for only part of it)
1. D-Ribulose 5-phosphate + Formaldehyde <=> D-arabino-Hex-3-ulose 6-phosphate (R05338, EC 4.1.2.43). Catalysed by 3-hexulose-6-phosphate synthase: VW41_11030.
2. D-arabino-Hex-3-ulose 6-phosphate <=> D-Fructose 6-phosphate. Reaction R05339. No gene is listed for this step.
3. D-Fructose 6-phosphate <=> D-Fructose 1,6-bisphosphate. ATP + D-Fructose 6-phosphate <=> ADP + D-Fructose 1,6-bisphosphate (R00756, EC 2.7.1.11). Catalysed by 6-phosphofructokinase 1: VW41_00350; 6-phosphofructokinase 2: VW41_08965.
4. D-Fructose 1,6-bisphosphate <=> D-Glyceraldehyde 3-phosphate. Reaction R01068 (VW41_20030, VW41_14865), as in step 5 of reaction sequence 8.

Further reactions
* Acetyl-CoA <=> Malonyl-CoA. ATP + Acetyl-CoA + HCO3- <=> ADP + Orthophosphate + Malonyl-CoA (R00742, EC 6.4.1.2). Catalysed by acetyl-CoA carboxylase, biotin carboxylase subunit: VW41_21455; acetyl-CoA carboxylase carboxyl transferase subunit alpha: VW41_03895; acetyl-CoA carboxylase carboxyl transferase subunit beta: VW41_15805; acetyl-CoA carboxylase biotin carboxyl carrier protein: VW41_21450; acetyl-CoA/propionyl-CoA/long-chain acyl-CoA carboxylase, biotin carboxylase, biotin carboxyl carrier protein: VW41_06490.
* 3-Hydroxypropionyl-CoA <=> Propenoyl-CoA. 3-Hydroxypropionyl-CoA <=> Propenoyl-CoA + H2O (R03045, EC 4.2.1.17). Catalysed by enoyl-CoA hydratase: VW41_11805; 3-hydroxyacyl-CoA dehydrogenase / enoyl-CoA hydratase / 3-hydroxybutyryl-CoA epimerase: fadJ; 3-hydroxyacyl-CoA dehydrogenase / enoyl-CoA hydratase / 3-hydroxybutyryl-CoA epimerase / enoyl-CoA isomerase: fadB.
* Propenoyl-CoA <=> Propanoyl-CoA. Propanoyl-CoA + NADP+ <=> Propenoyl-CoA + NADPH + H+ (R00919, EC 1.3.1.-). Catalysed by acrylyl-CoA reductase (NADPH): VW41_21430.
* Propanoyl-CoA <=> (S)-Methylmalonyl-CoA. ATP + Propanoyl-CoA + HCO3- <=> ADP + Orthophosphate + (S)-Methylmalonyl-CoA (R01859, EC 6.4.1.3). Catalysed by acetyl-CoA/propionyl-CoA/long-chain acyl-CoA carboxylase, biotin carboxylase, biotin carboxyl carrier protein: VW41_06490.
* Crotonoyl-CoA <=> (S)-3-Hydroxybutanoyl-CoA. (S)-3-Hydroxybutanoyl-CoA <=> Crotonoyl-CoA + H2O (R03026, EC 4.2.1.17). Catalysed by enoyl-CoA hydratase: VW41_11805; 3-hydroxyacyl-CoA dehydrogenase / enoyl-CoA hydratase / 3-hydroxybutyryl-CoA epimerase: fadJ; 3-hydroxyacyl-CoA dehydrogenase / enoyl-CoA hydratase / 3-hydroxybutyryl-CoA epimerase / enoyl-CoA isomerase: fadB.
* (S)-3-Hydroxybutanoyl-CoA <=> Acetoacetyl-CoA. (S)-3-Hydroxybutanoyl-CoA + NAD+ <=> Acetoacetyl-CoA + NADH + H+ (R01975, EC 1.1.1.35). Catalysed by 3-hydroxyacyl-CoA dehydrogenase / enoyl-CoA hydratase / 3-hydroxybutyryl-CoA epimerase: fadJ; 3-hydroxyacyl-CoA dehydrogenase / enoyl-CoA hydratase / 3-hydroxybutyryl-CoA epimerase / enoyl-CoA isomerase: fadB.
* Acetoacetyl-CoA <=> Acetyl-CoA. 2 Acetyl-CoA <=> CoA + Acetoacetyl-CoA (R00238, EC 2.3.1.16). Catalysed by acetyl-CoA acyltransferase: fadI, fadA.
* 2-Hydroxymuconate <=> gamma-Oxalocrotonate (R03966, EC 5.3.2.6). Catalysed by 4-oxalocrotonate tautomerase: VW41_11345, VW41_12685.
* Acetaldehyde <=> Acetyl-CoA. Acetaldehyde + CoA + NAD+ <=> Acetyl-CoA + NADH + H+ (R00228, EC 1.2.1.10). Catalysed by acetaldehyde dehydrogenase / alcohol dehydrogenase: VW41_12445.
* 2-Hydroxy-5-methyl-cis,cis-muconate <=> 2-Oxo-5-methyl-cis-muconate (R05389, EC 5.3.2.6). Catalysed by 4-oxalocrotonate tautomerase: VW41_11345, VW41_12685.
* Oxaloacetate + Acetyl-CoA <=> Citrate. Citrate + CoA <=> Acetyl-CoA + H2O + Oxaloacetate (R00351, EC 2.3.3.1). Catalysed by citrate synthase: gltA (VW41_05970).
* Isocitrate <=> Oxalosuccinate. Isocitrate + NADP+ <=> Oxalosuccinate + NADPH + H+ (R01899, EC 1.1.1.42). Catalysed by isocitrate dehydrogenase: VW41_08505.
* Oxalosuccinate <=> 2-Oxoglutarate. Oxalosuccinate <=> 2-Oxoglutarate + CO2 (R00268, EC 1.1.1.42). Catalysed by isocitrate dehydrogenase: VW41_08505.
* 2-Oxoglutarate <=> L-Glutamate. L-Glutamate + NADP+ + H2O <=> 2-Oxoglutarate + Ammonia + NADPH + H+ (R00248, EC 1.4.1.13, 1.4.1.4). Catalysed by glutamate dehydrogenase (NADP+): VW41_05015; glutamate synthase (NADPH) large chain: gltB (VW41_21290); glutamate synthase (NADPH) small chain: VW41_21295.
* L-Lysine <=> D-Lysine (R00460, EC 5.1.1.10). Catalysed by amino-acid racemase: VW41_19420.
* 2-Oxoadipate <=> (R)-2-Hydroxyglutarate. 2-Oxoadipate + Oxygen <=> (R)-2-Hydroxyglutarate + CO2 (R13011, EC 1.13.11.93). Catalysed by 2-oxoadipate dioxygenase/decarboxylase: VW41_09610.
* (R)-2-Hydroxyglutarate <=> 2-Oxoglutarate (R13036, EC 1.1.-.-). Catalysed by (R)-2-hydroxyglutarate dehydrogenase: VW41_09125.
* Glycine <=> L-Serine. 5,10-Methylenetetrahydrofolate + Glycine + H2O <=> Tetrahydrofolate + L-Serine (R00945, EC 2.1.2.1). Catalysed by glycine hydroxymethyltransferase: VW41_17330.
* Hydroxypyruvate <=> D-Glycerate. D-Glycerate + NAD+ <=> Hydroxypyruvate + NADH + H+ (R01388, EC 1.1.1.81). Catalysed by glyoxylate/hydroxypyruvate/2-ketogluconate reductase: VW41_23240; glyoxylate/hydroxypyruvate reductase: ghrA (VW41_07795).
* D-Glycerate <=> 2-Phospho-D-glycerate. D-Glycerate + ATP <=> 2-Phospho-D-glycerate + ADP (R08572, EC 2.7.1.165). Catalysed by glycerate 2-kinase: VW41_21255.
* 2-Phospho-D-glycerate <=> Phosphoenolpyruvate. 2-Phospho-D-glycerate <=> Phosphoenolpyruvate + H2O (R00658, EC 4.2.1.11). Catalysed by enolase 1/2/3: VW41_12540, eno (VW41_19145).
* Acetate <=> Acetyl-CoA. ATP + Acetate + CoA <=> AMP + Diphosphate + Acetyl-CoA (R00235, EC 6.2.1.1). Catalysed by acetyl-CoA synthetase: VW41_00940.
* CO2 <=> Formate. CO2 + Hydrogen <=> Formate (R12754, EC 1.17.98.5). Catalysed by formate dehydrogenase (hydrogenase) / hydrogen-dependent carbon dioxide reductase: VW41_00950, VW41_00955, VW41_23385.
* 10-Formyltetrahydrofolate <=> 5,10-Methenyltetrahydrofolate. 5,10-Methenyltetrahydrofolate + H2O <=> 10-Formyltetrahydrofolate + H+ (R01655, EC 3.5.4.9). Catalysed by methylenetetrahydrofolate dehydrogenase (NADP+) / methenyltetrahydrofolate cyclohydrolase: VW41_05350.
* 5,10-Methenyltetrahydrofolate <=> 5,10-Methylenetetrahydrofolate. 5,10-Methylenetetrahydrofolate + NADP+ <=> 5,10-Methenyltetrahydrofolate + NADPH (R01220, EC 1.5.1.5). Catalysed by methylenetetrahydrofolate dehydrogenase (NADP+) / methenyltetrahydrofolate cyclohydrolase: VW41_05350.
* 5,10-Methylenetetrahydrofolate <=> 5-Methyltetrahydrofolate. 5-Methyltetrahydrofolate + NAD+ <=> 5,10-Methylenetetrahydrofolate + NADH + H+ (R07168, EC 1.5.1.54). Catalysed by methylenetetrahydrofolate reductase (NADH): metF (VW41_00480).
* (2R)-3-Sulfolactate <=> 3-Sulfopyruvate. (2R)-3-Sulfolactate + NAD+ <=> 3-Sulfopyruvate + NADH + H+ (R07136, EC 1.1.1.37). Catalysed by malate dehydrogenase: VW41_21340.
* D-Galactonate <=> 2-Dehydro-3-deoxy-D-galactonate. D-Galactonate <=> 2-Dehydro-3-deoxy-D-galactonate + H2O (R03033, EC 4.2.1.6). Catalysed by galactonate dehydratase: VW41_22915.
* Ascorbate <=> L-Ascorbate 6-phosphate. Protein N(pi)-phospho-L-histidine + Ascorbate <=> Protein histidine + L-Ascorbate 6-phosphate (R07671, EC 2.7.1.194). Catalysed by ascorbate PTS system EIIA or EIIAB component: VW41_11045, VW41_15695; ascorbate PTS system EIIB component: VW41_11040, VW41_15690; ascorbate PTS system EIIC component: VW41_11035, VW41_15685.
* L-Ascorbate 6-phosphate <=> 3-Dehydro-L-gulonate 6-phosphate. L-Ascorbate 6-phosphate + H2O <=> 3-Dehydro-L-gulonate 6-phosphate (R07677, EC 3.1.1.-). Catalysed by L-ascorbate 6-phosphate lactonase: VW41_11025.
* 3-Oxopropanoate <=> Acetyl-CoA. 3-Oxopropanoate + CoA + NAD+ <=> Acetyl-CoA + CO2 + NADH + H+ (R00705, EC 1.2.1.18, 1.2.1.27). Catalysed by malonate-semialdehyde dehydrogenase (acetylating) / methylmalonate-semialdehyde dehydrogenase: VW41_20280.
* 3-Oxopropanoate <=> Acetyl-CoA. 3-Oxopropanoate + CoA + NADP+ <=> Acetyl-CoA + CO2 + NADPH + H+ (R00706, EC 1.2.1.18). Catalysed by malonate-semialdehyde dehydrogenase (acetylating) / methylmalonate-semialdehyde dehydrogenase: VW41_20280.
* Oxaloacetate <=> Phosphoenolpyruvate. ATP + Oxaloacetate <=> ADP + Phosphoenolpyruvate + CO2 (R00341, EC 4.1.1.49). Catalysed by phosphoenolpyruvate carboxykinase (ATP): VW41_22070.
* (S)-Malate <=> Pyruvate + CO2. (S)-Malate + NADP+ <=> Pyruvate + CO2 + NADPH + H+ (R00216, EC 1.1.1.40). Catalysed by malate dehydrogenase (oxaloacetate-decarboxylating)(NADP+): VW41_16330.
* Acetaldehyde <=> Acetate. Acetaldehyde + NAD+ + H2O <=> Acetate + NADH + H+ (R00710, EC 1.2.1.3). Catalysed by aldehyde dehydrogenase (NAD+): VW41_06375, VW41_10500.
* Acetaldehyde <=> Acetate. Acetaldehyde + NADP+ + H2O <=> Acetate + NADPH + H+ (R00711, EC 1.2.1.-). Catalysed by aldehyde dehydrogenase: VW41_22630.
* Glycolate <=> Glyoxylate. Glycolate + NADP+ <=> Glyoxylate + NADPH + H+ (R00465, EC 1.1.1.79). Catalysed by glyoxylate/hydroxypyruvate/2-ketogluconate reductase: VW41_23240; glyoxylate/hydroxypyruvate reductase: ghrA.
* (S)-Malate <=> Glyoxylate. (S)-Malate + CoA <=> Acetyl-CoA + H2O + Glyoxylate (R00472, EC 2.3.3.9). Catalysed by malate synthase: VW41_00580.
* Pyruvate <=> Phosphoenolpyruvate. ATP + Pyruvate <=> ADP + Phosphoenolpyruvate (R00200, EC 2.7.1.40). Catalysed by pyruvate kinase: VW41_09185, VW41_13255.
* Pyruvate <=> Acetyl-CoA. Pyruvate + CoA + NAD+ <=> Acetyl-CoA + CO2 + NADH + H+ (R00209, EC 1.2.1.104). Catalysed by pyruvate dehydrogenase E1 component: aceE (VW41_03610); dihydrolipoyl dehydrogenase: VW41_03620; pyruvate dehydrogenase E2 component (dihydrolipoyllysine-residue acetyltransferase): aceF (VW41_03615).
* Pyruvate <=> Acetyl-CoA. Acetyl-CoA + Formate <=> CoA + Pyruvate (R00212, EC 2.3.1.54). Catalysed by formate C-acetyltransferase: VW41_07175, VW41_20005.
* Succinate semialdehyde <=> Succinate. Succinate semialdehyde + NAD+ + H2O <=> Succinate + NADH + H+ (R00713, EC 1.2.1.16, 1.2.1.24). Catalysed by succinate-semialdehyde dehydrogenase / glutarate-semialdehyde dehydrogenase: VW41_01225, gabD; succinate-semialdehyde dehydrogenase: VW41_10755.
* Succinate semialdehyde <=> Succinate. Succinate semialdehyde + NADP+ + H2O <=> Succinate + NADPH + H+ (R00714, EC 1.2.1.16, 1.2.1.79). Catalysed by succinate-semialdehyde dehydrogenase / glutarate-semialdehyde dehydrogenase: VW41_01225, gabD; succinate-semialdehyde dehydrogenase: VW41_10755.
* (S)-3-Hydroxybutanoyl-CoA <=> Acetoacetyl-CoA. (S)-3-Hydroxybutanoyl-CoA + NADP+ <=> Acetoacetyl-CoA + NADPH + H+ (R01976, EC 1.1.1.157). Catalysed by 3-hydroxybutyryl-CoA dehydrogenase: VW41_11795, VW41_12775.
* L-Glutamate <=> L-Glutamine. 2 L-Glutamate + NADP+ <=> L-Glutamine + 2-Oxoglutarate + NADPH + H+ (R00114, EC 1.4.1.13). Catalysed by glutamate synthase (NADPH) large chain: gltB; glutamate synthase (NADPH) small chain: VW41_21295.
* 2-Oxoglutarate <=> Succinyl-CoA. 2-Oxoglutarate + CoA + NAD+ <=> Succinyl-CoA + CO2 + NADH + H+ (R08549, EC 1.2.1.105). Catalysed by 2-oxoglutarate dehydrogenase E1 component: VW41_05995; dihydrolipoyl dehydrogenase: VW41_03620; 2-oxoglutarate dehydrogenase E2 component (dihydrolipoamide succinyltransferase): VW41_06000.
* 4-Aminobutanoate <=> Succinate semialdehyde. 4-Aminobutanoate + 2-Oxoglutarate <=> Succinate semialdehyde + L-Glutamate (R01648, EC 2.6.1.19). Catalysed by 4-aminobutyrate aminotransferase: VW41_22305.
* L-Glutamate <=> L-Glutamyl-tRNA(Glu). tRNA(Glu) + L-Glutamate + ATP <=> L-Glutamyl-tRNA(Glu) + Diphosphate + AMP (R05578, EC 6.1.1.17). Catalysed by glutamyl-tRNA synthetase: gltX (VW41_16185).
* L-Glutamyl-tRNA(Glu) <=> (S)-4-Amino-5-oxopentanoate. L-Glutamyl-tRNA(Glu) + NADPH + H+ <=> (S)-4-Amino-5-oxopentanoate + tRNA(Glu) + NADP+ (R04109, EC 1.2.1.70). Catalysed by glutamyl-tRNA reductase: hemA (VW41_12660).
* (S)-4-Amino-5-oxopentanoate <=> 5-Aminolevulinate. 5-Aminolevulinate <=> (S)-4-Amino-5-oxopentanoate (R02272, EC 5.4.3.8). Catalysed by glutamate-1-semialdehyde 2,1-aminomutase: VW41_03755.
* 5-Aminolevulinate <=> Porphobilinogen. 2 5-Aminolevulinate <=> Porphobilinogen + 2 H2O (R00036, EC 4.2.1.24). Catalysed by porphobilinogen synthase: VW41_17705.
* Porphobilinogen <=> Hydroxymethylbilane. 4 Porphobilinogen + H2O <=> Hydroxymethylbilane + 4 Ammonia (R00084, EC 2.5.1.61). Catalysed by hydroxymethylbilane synthase: hemC (VW41_17870).
* Hydroxymethylbilane <=> Uroporphyrinogen III. Hydroxymethylbilane <=> Uroporphyrinogen III + H2O (R03165, EC 4.2.1.75). Catalysed by uroporphyrinogen-III synthase: hemD (VW41_17875).

This pathway is Microbial metabolism in diverse environments - Klebsiella michiganensis RC10.
KEGG pathway kmi01120
Class: Pathway map
